One subsystem of GCA_029023785.1 (dienerlab/2026_strain_course), a genome-scale metabolic model of an organism or community that the file does not name: 4 reactions and 4 genes.

reaction | equation | compartment | EC | gene rule | PMID
meso-2,6-diaminoheptanedioate carboxy-lyase (L-lysine-forming) | H+ + meso-2,6-Diaminopimelate => CO2 + L-Lysine | cytosol | 4.1.1.20 | CP118955_1_409 | -
ATP:L-aspartate 4-phosphotransferase | ATP + L-Aspartate <=> ADP + 4-Phospho-L-aspartate | cytosol | 2.7.2.4 | CP118955_1_415 | -
L-Aspartate-4-semialdehyde:NADP+ oxidoreductase (phosphorylating) | Phosphate + NADP + L-Aspartate4-semialdehyde <=> H+ + NADPH + 4-Phospho-L-aspartate | cytosol | 1.2.1.11 | CP118955_1_414 | -
L-Aspartate-4-semialdehyde hydro-lyase (adding pyruvate and cyclizing) | Pyruvate + L-Aspartate4-semialdehyde => H2O + H+ + (2S,4S)-4-Hydroxy-2,3,4,5-tetrahydrodipicolinate | cytosol | 4.3.3.7 | CP118955_1_411 | -

Genes: CP118955_1_409, CP118955_1_415, CP118955_1_414, CP118955_1_411

Subsystem: L-lysine biosynthesis II